Pyrimidine catabolism in Lactococcus lactis subsp lactis KF147
Subsystem of AGORA2 Lactococcus lactis subsp lactis KF147, a genome-scale metabolic model of Lactococcus lactis subsp lactis KF147, version 2.01. It holds 12 reactions and 8 genes.
Reactions are grouped by the subsystem they have in other AGORA2 strains.

reaction | equation | compartment | EC | gene rule | PMID
DCMP Deaminase | dCMP + H2O + H+ <=> dUMP + Ammonium | cytoplasm | 3.5.4.12 | LLKF_RS05915 | -
5-Nucleotidase (dUMP) | dUMP + H2O => Deoxyuridine + phosphate | cytoplasm | 3.1.3.5, 3.1.3.89 | LLKF_RS05690 | -
NAD dependent dihydoorotic acid dehydrogenase | (S)-dihydroorotate + NAD+ => H+ + NADH + Orotate | cytoplasm | - | 684738.3.1456_11.peg or 684738.3.1457_10.peg | -
DUTP Diphosphatase | dUTP + H2O => dUMP + H+ + Diphosphate | cytoplasm | 3.6.1.-, 3.6.1.23, 3.6.1.9 | LLKF_RS07630 or LLKF_RS00885 | -
5-Nucleotidase (UMP) | H2O + UMP => phosphate + Uridine | cytoplasm | 3.1.3.5 | LLKF_RS05690 | -
Pyrimidine-Nucleoside Phosphorylase (Uracil) | phosphate + Uridine <=> alpha-D-Ribose 1-phosphate + uracil | cytoplasm | 2.4.2.2, 2.4.2.3 | LLKF_RS07800 | -
pyrimidine nucleoside phosphorylase cytosine | cytosine + alpha-D-Ribose 1-phosphate <=> Cytidine + phosphate | cytoplasm | 2.4.2.2 | LLKF_RS07800 | -
Cytidine Deaminase | Cytidine + H2O + H+ => Ammonium + Uridine | cytoplasm | 3.5.4.5 | LLKF_RS07785 | -
5-Nucleotidase (dCMP) | dCMP + H2O => Deoxycytidine + phosphate | cytoplasm | 3.1.3.5, 3.1.3.89 | LLKF_RS05690 | -
Deoxycytidine Deaminase | Deoxycytidine + H2O + H+ => Deoxyuridine + Ammonium | cytoplasm | 3.5.4.5 | LLKF_RS07785 | -
5-Nucleotidase (CMP) | CMP + H2O => Cytidine + phosphate | cytoplasm | 3.1.3.5, 3.1.3.91 | LLKF_RS05690 | -
5-Nucleotidase (dTMP) | dTMP + H2O => phosphate + Thymidine | cytoplasm | 3.1.3.35, 3.1.3.5, 3.1.3.89 | LLKF_RS05690 | -